iEint (maureencarey/paradigm): Glycine, serine and threonine metabolism
Organism: an organism or community that the file does not name
3 reactions.
The model file names no subsystems; reactions are grouped by the subsystem or pathway that their identifiers have in BiGG, VMH, KEGG or MetaCyc, so a group may be only a fragment of its pathway.

reaction | equation | compartment | EC | gene rule | PMID
OBDHc: 2-Oxobutanoate dehydrogenase, cytosolic | 2-Oxobutanoate + CoA + NAD+ => CO2 + NADH + Propanoyl-CoA | cytoplasm | - | - | -
GLYATxc: Acetyl-CoA:glycine C-acetyltransferase | Acetyl-CoA + Glycine => L-2-Amino-3-oxobutanoate + CoA + H+ | cytoplasm | 2.3.1.37, 2.3.1.29 | - | -
GCLDHc: Glycolate dehydrogenase | Oxidized ferredoxin + Glycolate => Reduced ferredoxin + Glyoxylate | cytoplasm | - | - | -